AGORA2 Campylobacter jejuni subsp jejuni LMG 23210: Tyrosine metabolism
Organism: Campylobacter jejuni subsp jejuni LMG 23210
7 reactions and 13 genes.

1. 3, 4-Dihydroxyphenylethyleneglycol:NAD+ Oxidoreductase, EC 1.1.1.1
   3,4-Dihydroxymandelaldehyde + H+ + NADH <-> 3,4-Dihydroxyphenylethyleneglycol + NAD+  (cytosol)
   Genes: CJE95_RS01080 or WP_002935053.1
   Rhea 31150; KEGG R04880; MetaNetX MNXR94833

2. Arogenate dehydrogenase (NAD+), EC 1.3.1.43
   L-Arogenate + NAD+ <-> CO2 + NADH + L-tyrosine  (cytosol)
   Genes: 889237.3.1410_24.peg
   MetaNetX MNXR7251

3. 2-iminoacetate synthase
   S-Adenosyl-L-methionine + NADPH + L-tyrosine <-> 5-Deoxyadenosine + H+ + Iminoglycine + L-methionine + NADP+ + p-Cresol  (cytosol)
   Genes: 889237.3.253.peg

4. Tyrosine Transaminase, EC 2.6.1.1, 2.6.1.5, 2.6.1.57, 2.6.1.9
   2-Oxoglutarate + L-tyrosine <-> 3-(4-hydroxyphenyl)pyruvate + L-glutamate  (cytosol)
   Genes: 889237.3.1002_17_20.peg or 889237.3.1002_17_20.peg or 889237.3.1809_20.peg or 889237.3.1810_20.peg or 889237.3.784_21.peg or 889237.3.798_21.peg
   KEGG R00734; MetaNetX MNXR105000

5. prephenate dehydrogenase, EC 1.3.1.12
   NAD+ + Prephenate -> 3-(4-hydroxyphenyl)pyruvate + CO2 + NADH  (cytosol)
   Genes: 889237.3.1410_24.peg
   MetaNetX MNXR4402

6. PrephenateNADP+ oxidoreductase(decarboxylating), EC 1.3.1.13
   NADP+ + Prephenate -> 3-(4-hydroxyphenyl)pyruvate + CO2 + NADPH  (cytosol)
   Genes: CJE95_RS02400 or WP_002860599.1
   MetaNetX MNXR4403

7. ATP:[protein]-L-tyrosine O-phosphotransferase (receptor-type)
   ATP + H+ + Protein tyrosine <-> Protein Tyrosine Phosphate + ADP  (cytosol)
   Genes: WP_002853148.1 or WP_032584395.1